Histidine metabolism in an organism or community that the file does not name
Subsystem of workspaceTestingODEs20thAug (franciscozorrilla/Chalmers-iGEM2018), a genome-scale metabolic model of an organism or community that the file does not name. It holds 13 reactions.

1. HMR_4428, EC 4.1.1.22, 4.1.1.28
   histidine ⇌ CO2 + histamine  (cytosol)

2. HMR_4429, EC 2.1.1.8
   histamine + SAM ⇌ N-methylhistamine + SAH  (cytosol)

3. HMR_4430, EC 1.4.3.4
   H2O + N-methylhistamine + O2 ⇌ H2O2 + methylimidazole-acetaldehyde + NH3  (cytosol)

4. HMR_4431, EC 1.2.1.5
   H2O + methylimidazole-acetaldehyde + NAD+ ⇌ H+ + methylimidazoleacetic acid + NADH  (cytosol)

5. HMR_8783, EC 1.4.3.6, 1.4.3.21, 1.4.3.22
   H2O + histamine + O2 ⇌ H2O2 + imidazole-4-acetaldehyde + NH3  (cytosol)

6. HMR_8784, EC 1.2.1.3
   H2O + imidazole-4-acetaldehyde + NAD+ ⇌ H+ + imidazole-4-acetate + NADH  (cytosol)

7. HMR_4437, EC 4.3.1.3
   histidine ⇌ NH3 + urocanate  (cytosol)

8. HMR_5337, EC 2.5.1.-
   GSH + urocanate ⇌ S-[2-carboxy-1-(1H-imidazol-4-yl)ethyl]glutathione  (cytosol)

9. HMR_5336, EC 3.5.1.-
   2 H+ + H2O + S-[2-carboxy-1-(1H-imidazol-4-yl)ethyl]glutathione ⇌ glutamate + glycine + S-[2-carboxy-1-(1H-imidazol-4-yl)ethyl]-L-cysteine  (cytosol)

10. HMR_5338, EC 2.3.1.199
   acetyl-CoA + S-[2-carboxy-1-(1H-imidazol-4-yl)ethyl]-L-cysteine ⇌ CoA + N-acetyl-S-[2-carboxy-1-(1H-imidazol-4-yl)ethyl]-L-cysteine  (cytosol)

11. HMR_5339, EC 3.5.1.-
   H2O + N-acetyl-S-[2-carboxy-1-(1H-imidazol-4-yl)ethyl]-L-cysteine ⇌ acetate + S-[2-carboxy-1-(1H-imidazol-4-yl)ethyl]-L-cysteine  (cytosol)

12. HMR_5340, EC 3.5.1.-
   H+ + H2O + S-[2-carboxy-1-(1H-imidazol-4-yl)ethyl]-L-cysteine ⇌ NH4+ + S-[2-carboxy-1-(1H-imidazol-4-yl)ethyl]-3-thiolactate  (cytosol)

13. HMR_8786, EC 1.2.1.4, 1.2.1.5
   H2O + imidazole-4-acetaldehyde + NAD+ ⇌ H+ + imidazole-4-acetate + NADH  (mitochondria)